One subsystem of AU1 (SystemsBioinformatics/pub-data), a genome-scale metabolic model of Lactiplantibacillus plantarum WCFS1: 212 reactions and 211 genes (part 1 of 2).

1. Pyrroline-5-carboxylate reductase, EC 1.5.1.2
   NADPH + 1-Pyrroline-5-carboxylate + 2 H+ => L-Proline + NADP+  (cytosol)
   Genes: lp_0561

2. Purine nucleoside phosphorylase, EC 2.4.2, 2.4.2.1
   Phosphate + N Ribosylnicotinamide C11H15N2O5 <=> Alpha-D-Ribose 1-phosphate + H+ + Nicotinamide  (cytosol)
   Genes: lp_0125

3. Purine-nucleoside phosphorylase (Xanthosine), EC 2.4.2.-, 2.4.2.1
   Phosphate + Xanthosine <=> Alpha-D-Ribose 1-phosphate + Xanthine  (cytosol)
   Genes: lp_0125

4. Purine-nucleoside phosphorylase (Adenosine), EC 2.4.2.1
   Phosphate + Adenosine <=> Alpha-D-Ribose 1-phosphate + Adenine  (cytosol)
   Genes: lp_0125

5. Purine-nucleoside phosphorylase (Deoxyadenosine), EC 2.4.2.1
   Deoxyadenosine + Phosphate <=> Adenine + 2-Deoxy-D-ribose 1-phosphate  (cytosol)
   Genes: lp_0125

6. Adenine phosphoribosyltransferase, EC 2.4.2.7, 2.4.2.8
   Adenine + 5-Phospho-alpha-D-ribose 1-diphosphate => AMP C10H12N5O7P + Diphosphate  (cytosol)
   Genes: lp_2086

7. Xanthine phosphoribosyltransferase, EC 2.4.2.22, 2.4.2.8
   5-Phospho-alpha-D-ribose 1-diphosphate + Xanthine => Diphosphate + Xanthosine 5'-phosphate  (cytosol)
   Genes: lp_1139

8. 5'-nucleotidase (XMP), EC 3.1.3.5
   H2O + Xanthosine 5'-phosphate => Xanthosine + Phosphate  (cytosol)
   Genes: lp_3400

9. Glutamate 5 semialdehyde dehydrogenase, EC 1.2.1.41
   NADH + H+ + L-Glutamate 5-phosphate => Phosphate + NAD+ + L-Glutamate 5-semialdehyde  (cytosol)
   Genes: lp_0017

10. Mevalonate kinase  atp, EC 2.7.1.36
   R Mevalonate C6H11O4 + ATP C10H12N5O13P3 => H+ + R 5 Phosphomevalonate C6H10O7P + ADP C10H12N5O10P2  (cytosol)
   Genes: lp_1735

11. Phosphomevalonate kinase, EC 2.7.4.2
   ATP C10H12N5O13P3 + R 5 Phosphomevalonate C6H10O7P => R 5 Diphosphomevalonate C6H10O10P2 + ADP C10H12N5O10P2  (cytosol)
   Genes: lp_1733

12. Diphosphomevalonate decarboxylase, EC 4.1.1.33
   ATP C10H12N5O13P3 + R 5 Diphosphomevalonate C6H10O10P2 => Phosphate + CO2 + Isopentenyl diphosphate + ADP C10H12N5O10P2  (cytosol)
   Genes: lp_1734

13. Isopentenyl-diphosphate D-isomerase, EC 5.3.3.2
   Isopentenyl diphosphate <=> Dimethylallyl diphosphate  (cytosol)
   Genes: lp_1732

14. Dimethylallyltranstransferase, EC 2.5.1.1
   Isopentenyl diphosphate + Dimethylallyl diphosphate => Diphosphate + Geranyl diphosphate  (cytosol)
   Genes: lp_1602

15. Geranyltranstransferase, EC 2.5.1.10
   Geranyl diphosphate + Isopentenyl diphosphate => Farnesyl diphosphate + Diphosphate  (cytosol)
   Genes: lp_1602

16. Squalene synthase, EC 2.5.1.21
   2 Farnesyl diphosphate + H+ + NADPH => NADP+ + 2 Diphosphate + Squalene C30H50  (cytosol)
   Genes: lp_3262

17. Farnesyltranstransferase, EC 2.5.1.29
   Isopentenyl diphosphate + Farnesyl diphosphate => Geranylgeranyl diphosphate C20H33O7P2 + Diphosphate  (cytosol)
   Genes: lp_1602

18. Octaprenyl pyrophosphate synthase, EC 2.5.1.90
   5 Isopentenyl diphosphate + Farnesyl diphosphate => All-trans-Octaprenyl diphosphate + 5 Diphosphate  (cytosol)
   Genes: (lp_1066) or (lp_1134)

19. 1,4-dihydroxy-2-naphthoate octaprenyltransferase, EC 2.5.1.74
   All-trans-Octaprenyl diphosphate + H+ + 1,4-Dihydroxy-2-naphthoate => Diphosphate + 2-Demethylmenaquinol 8 + CO2  (cytosol)
   Genes: (lp_1546) or (lp_1135) or (lp_1715)

20. S-adenosylmethione:2-demthylmenaquinole methyltransferase (menaquinone 8), EC 2.1.1.163
   2-Demethylmenaquinol 8 + S-Adenosyl-L-methionine => H+ + Menaquinol 8 + S-Adenosyl-L-homocysteine  (cytosol)
   Genes: lp_3431

21. Adenylsuccinate lyase, EC 4.3.2.2
   N6-(1,2-Dicarboxyethyl)-AMP <=> Fumarate + AMP C10H12N5O7P  (cytosol)
   Genes: lp_3269

22. Fumarase, EC 4.2.1.2
   H2O + Fumarate <=> L-Malate  (cytosol)
   Genes: (lp_1090 and lp_1089) or (lp_1112)

23. Malate dehydrogenase, EC 1.1.1.299, 1.1.1.37
   L-Malate + NAD+ <=> Oxaloacetate + H+ + NADH  (cytosol)
   Genes: lp_3150

24. Aspartate transaminase, EC 2.6.1.1
   2-Oxoglutarate + L-Aspartate <=> L-Glutamate + Oxaloacetate  (cytosol)
   Genes: (lp_1280) or (lp_0874) or (lp_2684) or (lp_1739) or (lp_0339) or (lp_2057)

25. Glutamyl-tRNA synthetase, EC 6.1.1, 6.1.1.17, 6.1.1.24
   ATP C10H12N5O13P3 + TRNA (Glu) + L-Glutamate => L-Glutamyl-tRNA(Glu) + Diphosphate + AMP C10H12N5O7P  (cytosol)
   Genes: lp_0609

26. Acetylornithine transaminase, EC 2.6.1.11
   2-Oxoglutarate + N2-Acetyl-L-ornithine <=> L-Glutamate + N-Acetyl-L-glutamate 5-semialdehyde  (cytosol)
   Genes: lp_0531

27. N-acetyl-g-glutamyl-phosphate reductase, EC 1.2.1.38
   N-Acetyl-L-glutamate 5-semialdehyde + NADP+ + Phosphate <=> NADPH + H+ + N-Acetyl-L-glutamyl 5-phosphate  (cytosol)
   Genes: lp_0528

28. Leucine transaminase, EC 2.6.1.42, 2.6.1.6, 2.6.1.67
   2-Oxoglutarate + L-Leucine <=> 4-Methyl-2-oxopentanoate + L-Glutamate  (cytosol)
   Genes: lp_2390

29. Phenylalanine transaminase, EC 2.6.1.1, 2.6.1.5, 2.6.1.57
   2-Oxoglutarate + L-Phenylalanine <=> Phenylpyruvate + L-Glutamate  (cytosol)
   Genes: (lp_2557) or (lp_2551) or (lp_1739)

30. Isoleucine transaminase, EC 2.6.1.42
   2-Oxoglutarate + L-Isoleucine <=> (S)-3-Methyl-2-oxopentanoate + L-Glutamate  (cytosol)
   Genes: lp_2390

31. N-acetylglutamate synthase, EC 2.3.1.1
   Acetyl-CoA + L-Glutamate => CoA + H+ + N-Acetyl-L-glutamate  (cytosol)
   Genes: lp_0529

32. Acetylglutamate kinase, EC 2.7.2.8
   ATP C10H12N5O13P3 + N-Acetyl-L-glutamate => ADP C10H12N5O10P2 + N-Acetyl-L-glutamyl 5-phosphate  (cytosol)
   Genes: lp_0530

33. Methionine transaminase, EC 2.6.1.5, 2.6.1.57
   4-Methylthio-2-oxobutanoate + L-Glutamate <=> H+ + 2-Oxoglutarate + L-Methionine  (cytosol)
   Genes: lp_1280

34. Ornithine transaminase, EC 2.6.1.13
   2-Oxoglutarate + Ornithine => L-Glutamate 5-semialdehyde + L-Glutamate  (cytosol)
   Genes: lp_0531

35. Glutamate Decarboxylase, EC 4.1.1.15
   H+ + L-Glutamate => CO2 + 4-Aminobutanoate  (cytosol)
   Genes: lp_3420

36. Valine transaminase, EC 2.6.1.42, 2.6.1.6
   2-Oxoglutarate + L-Valine <=> L-Glutamate + 3-Methyl-2-oxobutanoate  (cytosol)
   Genes: lp_2390

37. Histidinol-phosphate transaminase, EC 2.6.1.9
   3-(Imidazol-4-yl)-2-oxopropyl phosphate + L-Glutamate => L-Histidinol phosphate + 2-Oxoglutarate  (cytosol)
   Genes: lp_2551

38. Histidinol-phosphatase, EC 3.1.3.15
   H2O + L-Histidinol phosphate => L-Histidinol + Phosphate  (cytosol)
   Genes: lp_2563

39. Histidinol dehydrogenase, EC 1.1.1.23
   H2O + L-Histidinol + 2 NAD+ => L-Histidine + 3 H+ + 2 NADH  (cytosol)
   Genes: lp_2559

40. Methionine adenosyltransferase, EC 2.5.1.6
   H2O + L-Methionine + ATP C10H12N5O13P3 => S-Adenosyl-L-methionine + Phosphate + Diphosphate  (cytosol)
   Genes: lp_1301

41. URFGTT, EC 2.1.1.163, 2.1.1.201
   2-Octaprenyl-6-methoxy-1,4-benzoquinone + S-Adenosyl-L-methionine => S-Adenosyl-L-homocysteine + H+ + 2-Octaprenyl-3-methyl-6-methoxy-1,4-benzoquinone  (cytosol)
   Genes: lp_3431

42. Homocysteine S-methyltransferase, EC 2.1.1, 2.1.1.10
   L-Homocysteine + S-Adenosyl-L-methionine => H+ + L-Methionine + S-Adenosyl-L-homocysteine  (cytosol)
   Genes: (lp_1374) or (lp_1298) or (lp_2202)

43. Argininosuccinate lyase, EC 4.3.2.1
   N(omega)-(L-Arginino)succinate <=> L-Arginine + Fumarate  (cytosol)
   Genes: lp_0776

44. Succinate dehydrogenase, EC 1.3.5.1
   Succinate + FAD <=> Fumarate + FADH2  (cytosol)
   Genes: (lp_2733) or (lp_0952) or (lp_0055) or (lp_2732) or (lp_3491) or (lp_1425) or (lp_1424)

45. Adenylosuccinate lyase, EC 4.3.2.2
   (S)-2-[5-Amino-1-(5-phospho-D-ribosyl)imidazole-4-carboxamido]succinate <=> Fumarate + 5-Amino-1-(5-Phospho-D-ribosyl)imidazole-4-carboxamide  (cytosol)
   Genes: lp_3269

46. Phosphoribosylaminoimidazolecarboxamide formyltransferase, EC 2.1.2.3
   5-Amino-1-(5-Phospho-D-ribosyl)imidazole-4-carboxamide + 10-Formyltetrahydrofolate <=> 5-Formamido-1-(5-phospho-D-ribosyl)imidazole-4-carboxamide + 5,6,7,8-Tetrahydrofolate  (cytosol)
   Genes: lp_2720

47. IMP cyclohydrolase, EC 2.1.2.3, 3.5.4.10
   H2O + IMP C10H11N4O8P <=> 5-Formamido-1-(5-phospho-D-ribosyl)imidazole-4-carboxamide  (cytosol)
   Genes: lp_2720

48. Phosphoribosylglycinamide formyltransferase, EC 2.1.2.2
   10-Formyltetrahydrofolate + N1-(5-Phospho-D-ribosyl)glycinamide <=> H+ + N2-Formyl-N1-(5-phospho-D-ribosyl)glycinamide + 5,6,7,8-Tetrahydrofolate  (cytosol)
   Genes: lp_2721

49. Phosphoribosylformylglycinamidine synthase, EC 6.3.5.3
   L-Glutamine + H2O + N2-Formyl-N1-(5-phospho-D-ribosyl)glycinamide + ATP C10H12N5O13P3 => L-Glutamate + Phosphate + 2-(Formamido)-N1-(5-phospho-D-ribosyl)acetamidine + ADP C10H12N5O10P2 + H+  (cytosol)
   Genes: (lp_2726 and lp_2725 and lp_2724) or (lp_2725 and lp_2724)

50. Phosphoribosylaminoimidazole synthase, EC 6.3.3.1
   ATP C10H12N5O13P3 + 2-(Formamido)-N1-(5-phospho-D-ribosyl)acetamidine => Phosphate + 2 H+ + ADP C10H12N5O10P2 + 5-amino-1-(5-phospho-D-ribosyl)imidazole  (cytosol)
   Genes: lp_2722

51. Phosphoribosylaminoimidazole carboxylase, EC 4.1.1.21
   CO2 + 5-amino-1-(5-phospho-D-ribosyl)imidazole <=> 5-amino-1-(5-phospho-D-ribosyl)imidazole-4-carboxylate + H+  (cytosol)
   Genes: lp_2729 and lp_2728

52. Phosphoribosylaminoimidazole carboxylase (mutase rxn), EC 5.4.99.18
   5-amino-1-(5-phospho-D-ribosyl)imidazole-4-carboxylate <=> 5-phosphoribosyl-5-carboxyaminoimidazole  (cytosol)
   Genes: lp_2729

53. Phosphoribosylaminoimidazolesuccinocarboxamide synthase, EC 6.3.2.6
   5-amino-1-(5-phospho-D-ribosyl)imidazole-4-carboxylate + ATP C10H12N5O13P3 + L-Aspartate <=> H+ + (S)-2-[5-Amino-1-(5-phospho-D-ribosyl)imidazole-4-carboxamido]succinate + ADP C10H12N5O10P2 + Phosphate  (cytosol)
   Genes: lp_2727

54. Phosphoribosylaminoimidazole carboxylase, EC 6.3.4.18
   Bicarbonate + ATP C10H12N5O13P3 + 5-amino-1-(5-phospho-D-ribosyl)imidazole => H+ + 5-phosphoribosyl-5-carboxyaminoimidazole + Phosphate + ADP C10H12N5O10P2  (cytosol)
   Genes: lp_2728

55. Glycine hydroxymethyltransferase, reversible, EC 2.1.2.1
   5,6,7,8-Tetrahydrofolate + L-Serine <=> 5,10-Methylenetetrahydrofolate + Glycine + H2O  (cytosol)
   Genes: lp_2375

56. Phosphoribosylglycinamide synthase, EC 6.3.4.13
   ATP C10H12N5O13P3 + 5-Phospho-beta-D-ribosylamine + Glycine <=> N1-(5-Phospho-D-ribosyl)glycinamide + ADP C10H12N5O10P2 + H+ + Phosphate  (cytosol)
   Genes: lp_2719

57. 2-dehydropantoate 2-reductase, EC 1.1.1.169
   2-Dehydropantoate + NADPH + H+ => NADP+ + (R)-Pantoate  (cytosol)
   Genes: (lp_2532) or (lp_2788)

58. Oxoglutarate dehydrogenase (dihydrolipoamide S-succinyltransferase), EC 2.3.1.61
   CoA + S Succinyldihydrolipoamide C12H20NO4S2 <=> Succinyl-CoA + Dihydrolipoamide C8H17NOS2  (cytosol)
   Genes: lp_2152

59. Pyruvate dehydrogenase (dihydrolipoamide dehydrogenase) reversible, EC 1.8.1, 1.8.1.4
   Dihydrolipoamide C8H17NOS2 + NAD+ => H+ + NADH + Lipoamide C8H15NOS2  (cytosol)
   Genes: lp_2151

60. Pyruvate dehydrogenase (lipoamide), EC 1.2.4.1
   Pyruvate + H+ + Lipoamide C8H15NOS2 => CO2 + S-Acetyldihydrolipoamide  (cytosol)
   Genes: (lp_2151) or (lp_2153 and lp_2154)

61. Homoserine O-succinyltransferase, EC 2.3.1.46
   Succinyl-CoA + L-Homoserine => CoA + O-Succinyl-L-homoserine  (cytosol)
   Genes: lp_2537

62. O-succinylhomoserine lyase (L-cysteine), EC 2.5.1.48
   O-Succinyl-L-homoserine + L-Cysteine => H+ + Succinate + L-Cystathionine  (cytosol)
   Genes: lp_2634

63. Metb1 (rev), EC 2.5.1.48
   O Acetyl L homoserine C6H11NO4 + L-Cysteine <=> Acetate + H+ + L-Cystathionine  (cytosol)
   Genes: lp_2634

64. O-succinylhomoserine lyase (H2S), EC 2.5.1.-, 2.5.1.48
   Hydrogen sulfide + O-Succinyl-L-homoserine <=> Succinate + H+ + L-Homocysteine  (cytosol)
   Genes: lp_2536

65. Methionine synthase, EC 2.1.1.13
   5-Methyltetrahydrofolate + L-Homocysteine => L-Methionine + 5,6,7,8-Tetrahydrofolate + H+  (cytosol)
   Genes: lp_1375 and lp_1374

66. 5 methyltetrahydropteroyltriglutamate homocysteine S methyltransferase, EC 2.1.1.14
   L-Homocysteine + 5 Methyltetrahydropteroyltri L glutamate C25H36N8O12 => Tetrahydropteroyltri L glutamate C24H34N8O12 + L-Methionine  (cytosol)
   Genes: lp_1375

67. Aminobutyraldehyde dehydrogenase, EC 1.2.1.-, 1.2.1.19, 1.2.1.3
   NAD+ + H2O + 4-Aminobutanal => 2 H+ + 4-Aminobutanoate + NADH  (cytosol)
   Genes: (lp_0047) or (lp_3092)

68. Gluconokinase, EC 2.7.1.12
   ATP C10H12N5O13P3 + D-Gluconate => H+ + 6-Phospho-D-gluconate + ADP C10H12N5O10P2  (cytosol)
   Genes: lp_1250

69. Phosphogluconate dehydrogenase, EC 1.1.1.351, 1.1.1.44
   NADP+ + 6-Phospho-D-gluconate => NADPH + CO2 + D-Ribulose 5-phosphate  (cytosol)
   Genes: (lp_1251) or (lp_1541)

70. 3,4-Dihydroxy-2-butanone-4-phosphate synthase, EC 4.1.99.12
   D-Ribulose 5-phosphate => 3,4-dihydroxy-2-butanone 4-phosphate + H+ + Formate  (cytosol)
   Genes: lp_1437

71. Riboflavin synthase, EC 2.5.1.78, 2.5.1.9
   3,4-dihydroxy-2-butanone 4-phosphate + 4-(1-D-Ribitylamino)-5-aminouracil => 2 H2O + Phosphate + 6,7-Dimethyl-8-(1-D-ribityl)lumazine  (cytosol)
   Genes: lp_1438 and lp_1436

72. Riboflavin synthase, EC 2.5.1.9
   2 6,7-Dimethyl-8-(1-D-ribityl)lumazine => 4-(1-D-Ribitylamino)-5-aminouracil + Riboflavin C17H20N4O6  (cytosol)
   Genes: lp_1438 and lp_1436

73. Riboflavin kinase, EC 2.7.1.26
   Riboflavin C17H20N4O6 + ATP C10H12N5O13P3 => FMN C17H19N4O9P + H+ + ADP C10H12N5O10P2  (cytosol)
   Genes: (lp_0850) or (lp_2031)

74. FMN adenylyltransferase, EC 2.7.7.2
   FMN C17H19N4O9P + ATP C10H12N5O13P3 + H+ => Diphosphate + FAD  (cytosol)
   Genes: (lp_0850) or (lp_2031)

75. Ribulose 5-phosphate 3-epimerase, EC 5.1.3.1
   D-Ribulose 5-phosphate <=> D-Xylulose 5-phosphate  (cytosol)
   Genes: lp_1621

76. Transketolase, EC 2.2.1.1
   Alpha-D-Ribose 5-phosphate + D-Xylulose 5-phosphate <=> Sedoheptulose 7-phosphate + Glyceraldehyde 3-phosphate  (cytosol)
   Genes: (lp_3538) or (lp_1083) or (lp_3135) or (lp_0489 and lp_2153) or (lp_0489 and lp_0491)

77. 1-deoxy-D-xylulose 5-phosphate synthase, EC 2.2.1.7
   Pyruvate + Glyceraldehyde 3-phosphate + H+ => CO2 + 1-deoxy-D-xylulose 5-phosphate  (cytosol)
   Genes: lp_2610

78. Transaldolase, EC 2.2.1.2
   Glyceraldehyde 3-phosphate + Sedoheptulose 7-phosphate <=> D-Erythrose 4-phosphate + D-Fructose 6-phosphate  (cytosol)
   Genes: (lp_2600) or (lp_3617) or (lp_3539)

79. 3-deoxy-D-arabino-heptulosonate 7-phosphate synthetase, EC 2.5.1.54
   D-Erythrose 4-phosphate + H2O + Phosphoenolpyruvate => Phosphate + 2-Dehydro-3-deoxy-D-arabino-heptonate 7-phosphate  (cytosol)
   Genes: lp_1085

80. 3-dehydroquinate synthase, EC 4.2.3.4
   2-Dehydro-3-deoxy-D-arabino-heptonate 7-phosphate => Phosphate + 3-Dehydroquinate  (cytosol)
   Genes: lp_1086

81. 3-dehydroquinate dehydratase, irreversible, EC 4.2.1.10
   3-Dehydroquinate => 3-Dehydroshikimate + H2O  (cytosol)
   Genes: lp_3493

82. Shikimate dehydrogenase, EC 1.1.1.25, 1.1.1.282
   NADPH + H+ + 3-Dehydroshikimate <=> NADP+ + Shikimate  (cytosol)
   Genes: (lp_3498) or (lp_1084) or (lp_3499) or (lp_3494)

83. Shikimate kinase, EC 2.7.1.71
   Shikimate + ATP C10H12N5O13P3 => ADP C10H12N5O10P2 + Shikimate 5-phosphate + H+  (cytosol)
   Genes: lp_2033

84. 3-phosphoshikimate 1-carboxyvinyltransferase, EC 2.5.1.19
   Phosphoenolpyruvate + Shikimate 5-phosphate <=> Phosphate + 5-O-(1-Carboxyvinyl)-3-phosphoshikimate  (cytosol)
   Genes: lp_2035

85. Chorismate synthase, EC 4.2.3.5
   5-O-(1-Carboxyvinyl)-3-phosphoshikimate => Chorismate + Phosphate  (cytosol)
   Genes: lp_2037

86. Anthranilate synthase 2, EC 4.1.3.27
   Chorismate + Ammonium => Pyruvate + Anthranilate + H+ + H2O  (cytosol)
   Genes: lp_1652 and lp_1653

87. Anthranilate phosphoribosyltransferase, EC 2.4.2.18
   5-Phospho-alpha-D-ribose 1-diphosphate + Anthranilate => Diphosphate + N-(5-Phospho-D-ribosyl)anthranilate  (cytosol)
   Genes: lp_1654

88. Phosphoribosylanthranilate isomerase (irreversible), EC 5.3.1.24
   N-(5-Phospho-D-ribosyl)anthranilate => 1-(2-Carboxyphenylamino)-1-deoxy-D-ribulose 5-phosphate  (cytosol)
   Genes: (lp_2556) or (lp_1656)

89. Indole-3-glycerol-phosphate synthase, EC 4.1.1.48
   H+ + 1-(2-Carboxyphenylamino)-1-deoxy-D-ribulose 5-phosphate => H2O + C'-(3-Indolyl)-glycerol 3-phosphate + CO2  (cytosol)
   Genes: lp_1655

90. Tryptophan synthase (indoleglycerol phosphate), EC 4.1.2.8, 4.2.1.20
   C'-(3-Indolyl)-glycerol 3-phosphate => Glyceraldehyde 3-phosphate + Indole  (cytosol)
   Genes: lp_1658 and lp_1657

91. Glyceraldehyde-3-phosphate dehydrogenase, EC 1.2.1.12, 1.2.1.59
   Glyceraldehyde 3-phosphate + NAD+ + Phosphate <=> H+ + 3-Phospho-D-glyceroyl phosphate + NADH  (cytosol)
   Genes: lp_0789

92. Glyceraldehyde-3-phosphate dehydrogenase (NAD(P)+) (phosphorylating), EC 1.2.1.13, 1.2.1.59
   H+ + NADPH + 3-Phospho-D-glyceroyl phosphate => NADP+ + Phosphate + Glyceraldehyde 3-phosphate  (cytosol)
   Genes: lp_0789

93. Triose-phosphate isomerase, EC 5.3.1.1
   Dihydroxyacetone phosphate <=> Glyceraldehyde 3-phosphate  (cytosol)
   Genes: lp_0791

94. Transketolase, EC 2.2.1.1
   D-Xylulose 5-phosphate + D-Erythrose 4-phosphate <=> Glyceraldehyde 3-phosphate + D-Fructose 6-phosphate  (cytosol)
   Genes: (lp_3538) or (lp_1083) or (lp_0489 and lp_2153) or (lp_0489 and lp_0491) or (lp_3135)

95. Phosphofructokinase, EC 2.7.1.11
   D-Fructose 6-phosphate + ATP C10H12N5O13P3 => H+ + ADP C10H12N5O10P2 + D-Fructose 1,6-bisphosphate  (cytosol)
   Genes: lp_1898 and lp_2096

96. Fructose-bisphosphate aldolase, EC 4.1.2.13
   D-Fructose 1,6-bisphosphate <=> Glyceraldehyde 3-phosphate + Dihydroxyacetone phosphate  (cytosol)
   Genes: lp_0330

97. Glycerol-3-phosphate dehydrogenase (FAD), EC 1.1.5.3, 1.1.99.5
   FAD + Glycerol 3-phosphate <=> Dihydroxyacetone phosphate + FADH2  (cytosol)
   Genes: lp_0371

98. Glycerol 3 phosphate dehydrogenase  NAD, EC 1.1.1.8, 1.1.1.94
   Dihydroxyacetone phosphate + NADH + H+ <=> Glycerol 3-phosphate + NAD+  (cytosol)
   Genes: (lp_0371) or (lp_0756)

99. Glycerol-3-phosphate acyltransferase (C16:0), EC 2.3.1.15
   Palmitoyl-ACP (n-C16:0ACP) + Glycerol 3-phosphate => 1-hexadecanoyl-sn-glycerol 3-phosphate + Acyl carrier protein  (cytosol)
   Genes: lp_1628

100. 1-hexadecanoyl-sn-glycerol 3-phosphate O-acyltransferase (n-C16:0), EC 2.3.1.51
   1-hexadecanoyl-sn-glycerol 3-phosphate + Palmitoyl-ACP (n-C16:0ACP) => Acyl carrier protein + 1,2-dihexadecanoyl-sn-glycerol 3-phosphate  (cytosol)
   Genes: lp_2060

101. CDP-diacylglycerol synthetase (n-C16:0), EC 2.7.7.41
   CTP C9H12N3O14P3 + H+ + 1,2-dihexadecanoyl-sn-glycerol 3-phosphate => CDP-1,2-dihexadecanoylglycerol + Diphosphate  (cytosol)
   Genes: (lp_2279) or (lp_1380) or (lp_2050)

102. Glycerol-3-phosphate acyltransferase (C14:0), EC 2.3.1.15
   Glycerol 3-phosphate + Myristoyl-ACP (n-C14:0ACP) => 1-tetradecanoyl-sn-glycerol 3-phosphate + Acyl carrier protein  (cytosol)
   Genes: lp_1628

103. 1-tetradecanoyl-sn-glycerol 3-phosphate O-acyltransferase (n-C14:0), EC 2.3.1.51
   1-tetradecanoyl-sn-glycerol 3-phosphate + Myristoyl-ACP (n-C14:0ACP) => Acyl carrier protein + 1,2-ditetradecanoyl-sn-glycerol 3-phosphate  (cytosol)
   Genes: lp_2060

104. CDP-diacylglycerol synthetase (n-C14:0), EC 2.7.7.41
   H+ + 1,2-ditetradecanoyl-sn-glycerol 3-phosphate + CTP C9H12N3O14P3 => Diphosphate + CDP-1,2-ditetradecanoylglycerol  (cytosol)
   Genes: (lp_2279) or (lp_1380)

105. Glycerol-3-phosphate acyltransferase (C12:0), EC 2.3.1.15
   Dodecanoyl-ACP (n-C12:0ACP) + Glycerol 3-phosphate => 1-dodecanoyl-sn-glycerol 3-phosphate + Acyl carrier protein  (cytosol)
   Genes: lp_1628

106. 1-tetradecanoyl-sn-glycerol 3-phosphate O-acyltransferase (n-C12:0), EC 2.3.1.51
   1-dodecanoyl-sn-glycerol 3-phosphate + Dodecanoyl-ACP (n-C12:0ACP) => Acyl carrier protein + 1,2-didodecanoyl-sn-glycerol 3-phosphate  (cytosol)
   Genes: lp_2060

107. CDP-diacylglycerol synthetase (n-C12:0), EC 2.7.7.41
   1,2-didodecanoyl-sn-glycerol 3-phosphate + H+ + CTP C9H12N3O14P3 => Diphosphate + CDP-1,2-didodecanoylglycerol  (cytosol)
   Genes: (lp_2279) or (lp_1380)

108. Glycerol-3-phosphate acyltransferase (C18:0), EC 2.3.1.15
   Glycerol 3-phosphate + Octadecanoyl-ACP (n-C18:0ACP) => Acyl carrier protein + 1-octadecanoyl-sn-glycerol 3-phosphate  (cytosol)
   Genes: lp_1628

Subsystem: map01110